One subsystem of AGORA2 Escherichia coli 3 4870, a genome-scale metabolic model of Escherichia coli 3 4870, version 2.01: 205 reactions and 77 genes (part 2 of 2).

- H+ + Phosphatidylserine (14-methyl-hexadecanoyl, anteiso-C17) -> CO2 + Phosphatidylethanolamine (14-methyl-hexadecanoyl, anteiso-C17) in the cytosol. anteisoheptadecanoyl-phosphatidylserine decarboxylase (EC 4.1.1.65), encoded by BC29_RS00805.
- Glycerol 3-phosphate + H+ + fa1coa,Iso-C14:0 CoA Isotetradecanoyl-CoA -> 1-isotetradecanoyl-sn-glycerol 3-phosphate (12-methyl-tridecanoyl, iso-C14) + CoA in the cytosol. isotetradecanoyl-glycerol-3-phosphate O-acyltransferase (EC 2.3.1.15), encoded by (WP_001272796.1 or BC29_RS01410) or (BC29_RS06485 and BC29_RS17345).
- 1-isotetradecanoyl-sn-glycerol 3-phosphate (12-methyl-tridecanoyl, iso-C14) + fa1coa,Iso-C14:0 CoA Isotetradecanoyl-CoA -> CoA + H+ + 1,2-diisotetradecanoyl-sn-glycerol 3-phosphate (12-methyl-tridecanoyl, iso-C14) in the cytosol. isotetradecanoyl-1-acylglycerol-3-phosphate O-acyltransferase (EC 2.3.1.51), encoded by WP_001412666.1 or WP_000965712.1 or BC29_RS06670.
- CTP + H+ + 1,2-diisotetradecanoyl-sn-glycerol 3-phosphate (12-methyl-tridecanoyl, iso-C14) -> CDP-1,2-diisotetradecanoylglycerol (12-methyl-tridecanoyl, iso-C14) + Diphosphate in the cytosol. isotetradecanoyl-phosphatidate cytidylyltransferase (EC 2.7.7.41), encoded by WP_000890958.1 or BC29_RS15000 or BC29_RS22955 or WP_000922446.1.
- CDP-1,2-diisotetradecanoylglycerol (12-methyl-tridecanoyl, iso-C14) + Glycerol 3-phosphate -> CMP + H+ + Phosphatidylglycerophosphate (12-methyltridecanoyl, iso-C14) in the cytosol. isotetradecanoyl-CDPdiacylglycerolsn-glycerol-3-phosphate 3-phosphatidyltransferase (EC 2.7.8.5), encoded by WP_001160187.1 or BC29_RS12205 or BC29_RS15005.
- H2O + Phosphatidylglycerophosphate (12-methyltridecanoyl, iso-C14) -> Phosphatidylglycerol (12-methyltridecanoyl, iso-C14) + phosphate in the cytosol. isotetradecanoyl-Phosphatidylglycerophosphate phosphohydrolase (EC 3.1.3.27), encoded by (WP_000154043.1 or BC29_RS21625) or (BC29_RS15525 or WP_001256538.1).
- CDP-1,2-diisotetradecanoylglycerol (12-methyl-tridecanoyl, iso-C14) + L-serine -> CMP + H+ + Phosphatidylserine (12-methyl-tridecanoyl, iso-C14) in the cytosol. isotetradecanoyl-CDPdiacylglycerol-serine O-phosphatidyltransferase (EC 2.7.8.8), encoded by BC29_RS08555.
- H+ + Phosphatidylserine (12-methyl-tridecanoyl, iso-C14) -> CO2 + Phosphatidylethanolamine (12-methyl-tridecanoyl, iso-C14) in the cytosol. isotetradecanoyl-phosphatidylserine decarboxylase (EC 4.1.1.65), encoded by BC29_RS00805.
- Glycerol 3-phosphate + H+ + fa3coa,Iso-C15:0 CoA Isopentadecanoyl-CoA -> 1-isopentadecanoyl-sn-glycerol 3-phosphate (13-methyl-tetradecanoyl, iso-C15) + CoA in the cytosol. isopentadecanoyl-glycerol-3-phosphate O-acyltransferase (EC 2.3.1.15), encoded by (BC29_RS01410 or WP_001272796.1) or (BC29_RS06485 and BC29_RS17345).
- 1-isopentadecanoyl-sn-glycerol 3-phosphate (13-methyl-tetradecanoyl, iso-C15) + fa3coa,Iso-C15:0 CoA Isopentadecanoyl-CoA -> CoA + H+ + 1,2-diisopentadecanoyl-sn-glycerol 3-phosphate (13-methyl-tetradecanoyl, iso-C15) in the cytosol. isopentadecanoyl-1-acylglycerol-3-phosphate O-acyltransferase (EC 2.3.1.51), encoded by BC29_RS06670 or WP_000965712.1 or WP_001412666.1.
- CTP + H+ + 1,2-diisopentadecanoyl-sn-glycerol 3-phosphate (13-methyl-tetradecanoyl, iso-C15) -> CDP-1,2-diisopentadecanoylglycerol (13-methyl-tetradecanoyl, iso-C15) + Diphosphate in the cytosol. isopentadecanoyl-phosphatidate cytidylyltransferase (EC 2.7.7.41), encoded by WP_000922446.1 or WP_000890958.1 or BC29_RS15000 or BC29_RS22955.
- CDP-1,2-diisopentadecanoylglycerol (13-methyl-tetradecanoyl, iso-C15) + Glycerol 3-phosphate -> CMP + H+ + Phosphatidylglycerophosphate (13-methyltetradecanoyl, iso-C15) in the cytosol. isopentadecanoyl-CDPdiacylglycerolsn-glycerol-3-phosphate 3-phosphatidyltransferase (EC 2.7.8.5), encoded by WP_001160187.1 or BC29_RS12205 or BC29_RS15005.
- H2O + Phosphatidylglycerophosphate (13-methyltetradecanoyl, iso-C15) -> Phosphatidylglycerol (13-methyltetradecanoyl, iso-C15) + phosphate in the cytosol. isopentadecanoyl-Phosphatidylglycerophosphate phosphohydrolase (EC 3.1.3.27), encoded by (WP_000154043.1 or BC29_RS21625) or (BC29_RS15525 or WP_001256538.1).
- CDP-1,2-diisopentadecanoylglycerol (13-methyl-tetradecanoyl, iso-C15) + L-serine -> CMP + H+ + Phosphatidylserine (13-methyl-tetradecanoyl, iso-C15) in the cytosol. isopentadecanoyl-CDPdiacylglycerol-serine O-phosphatidyltransferase (EC 2.7.8.8), encoded by BC29_RS08555.
- H+ + Phosphatidylserine (13-methyl-tetradecanoyl, iso-C15) -> CO2 + Phosphatidylethanolamine (13-methyl-tetradecanoyl, iso-C15) in the cytosol. isopentadecanoyl-phosphatidylserine decarboxylase (EC 4.1.1.65), encoded by BC29_RS00805.
- Glycerol 3-phosphate + H+ + fa6coa,Iso-C16:0 CoA Isohexadecanoyl-CoA -> 1-isohexadecanoyl-sn-glycerol 3-phosphate (14-methyl-pentadecanoyl, iso-C16) + CoA in the cytosol. isohexadecanoyl-glycerol-3-phosphate O-acyltransferase (EC 2.3.1.15), encoded by (WP_001272796.1 or BC29_RS01410) or (BC29_RS06485 and BC29_RS17345).
- 1-isohexadecanoyl-sn-glycerol 3-phosphate (14-methyl-pentadecanoyl, iso-C16) + fa6coa,Iso-C16:0 CoA Isohexadecanoyl-CoA -> CoA + H+ + 1,2-diisohexadecanoyl-sn-glycerol 3-phosphate (14-methyl-pentadecanoyl, iso-C16) in the cytosol. isohexadecanoyl-1-acylglycerol-3-phosphate O-acyltransferase (EC 2.3.1.51), encoded by WP_001412666.1 or WP_000965712.1 or BC29_RS06670.
- CTP + H+ + 1,2-diisohexadecanoyl-sn-glycerol 3-phosphate (14-methyl-pentadecanoyl, iso-C16) -> CDP-1,2-diisohexadecanoylglycerol (14-methyl-pentadecanoyl, iso-C16) + Diphosphate in the cytosol. isohexadecanoyl-phosphatidate cytidylyltransferase (EC 2.7.7.41), encoded by BC29_RS22955 or BC29_RS15000 or WP_000890958.1 or WP_000922446.1.
- CDP-1,2-diisohexadecanoylglycerol (14-methyl-pentadecanoyl, iso-C16) + Glycerol 3-phosphate -> CMP + H+ + Phosphatidylglycerophosphate (14-methylpentadecanoyl, iso-C16) in the cytosol. isohexadecanoyl-CDPdiacylglycerolsn-glycerol-3-phosphate 3-phosphatidyltransferase (EC 2.7.8.5), encoded by BC29_RS15005 or WP_001160187.1 or BC29_RS12205.
- H2O + Phosphatidylglycerophosphate (14-methylpentadecanoyl, iso-C16) -> Phosphatidylglycerol (14-methylpentadecanoyl, iso-C16) + phosphate in the cytosol. isohexadecanoyl-Phosphatidylglycerophosphate phosphohydrolase (EC 3.1.3.27), encoded by (WP_000154043.1 or BC29_RS21625) or (BC29_RS15525 or WP_001256538.1).
- CDP-1,2-diisohexadecanoylglycerol (14-methyl-pentadecanoyl, iso-C16) + L-serine -> CMP + H+ + Phosphatidylserine (14-methyl-pentadecanoyl, iso-C16) in the cytosol. isohexadecanoyl-CDPdiacylglycerol-serine O-phosphatidyltransferase (EC 2.7.8.8), encoded by BC29_RS08555.
- H+ + Phosphatidylserine (14-methyl-pentadecanoyl, iso-C16) -> CO2 + Phosphatidylethanolamine (14-methyl-pentadecanoyl, iso-C16) in the cytosol. isohexadecanoyl-phosphatidylserine decarboxylase (EC 4.1.1.65), encoded by BC29_RS00805.
- Glycerol 3-phosphate + fa11coa, Iso-C17:0 CoA Isoheptadecanoyl-CoA -> 1-isoheptadecanoyl-sn-glycerol 3-phosphate (15-methyl-hexadecanoyl, iso-C17) + CoA in the cytosol. isoheptadecanoyl-glycerol-3-phosphate O-acyltransferase (EC 2.3.1.15), encoded by (BC29_RS01410 or WP_001272796.1) or (BC29_RS06485 and BC29_RS17345).
- 1-isoheptadecanoyl-sn-glycerol 3-phosphate (15-methyl-hexadecanoyl, iso-C17) + fa11coa, Iso-C17:0 CoA Isoheptadecanoyl-CoA -> CoA + 1,2-diisoheptadecanoyl-sn-glycerol 3-phosphate (15-methyl-hexadecanoyl, iso-C17) in the cytosol. isoheptadecanoyl-1-acylglycerol-3-phosphate O-acyltransferase (EC 2.3.1.51), encoded by BC29_RS06670 or WP_001412666.1 or WP_000965712.1.
- CTP + H+ + 1,2-diisoheptadecanoyl-sn-glycerol 3-phosphate (15-methyl-hexadecanoyl, iso-C17) -> CDP-1,2-diisoheptadecanoylglycerol (15-methyl-hexadecanoyl, iso-C17) + Diphosphate in the cytosol. isoheptadecanoyl-phosphatidate cytidylyltransferase (EC 2.7.7.41), encoded by BC29_RS22955 or WP_000890958.1 or BC29_RS15000 or WP_000922446.1.
- CDP-1,2-diisoheptadecanoylglycerol (15-methyl-hexadecanoyl, iso-C17) + Glycerol 3-phosphate -> CMP + H+ + Phosphatidylglycerophosphate (15-methyl-hexadecanoyl, iso-C17) in the cytosol. isoheptadecanoyl-CDPdiacylglycerolsn-glycerol-3-phosphate 3-phosphatidyltransferase (EC 2.7.8.5), encoded by WP_001160187.1 or BC29_RS12205 or BC29_RS15005.
- H2O + Phosphatidylglycerophosphate (15-methyl-hexadecanoyl, iso-C17) -> Phosphatidylglycerol (15-methyl-hexadecanoyl, iso-C17) + phosphate in the cytosol. isoheptadecanoyl-Phosphatidylglycerophosphate phosphohydrolase (EC 3.1.3.27), encoded by (BC29_RS21625 or WP_000154043.1) or (BC29_RS15525 or WP_001256538.1).
- CDP-1,2-diisoheptadecanoylglycerol (15-methyl-hexadecanoyl, iso-C17) + L-serine -> CMP + H+ + Phosphatidylserine (15-methyl-hexadecanoyl, iso-C17) in the cytosol. isoheptadecanoyl-CDPdiacylglycerol-serine O-phosphatidyltransferase (EC 2.7.8.8), encoded by BC29_RS08555.
- H+ + Phosphatidylserine (15-methyl-hexadecanoyl, iso-C17) -> CO2 + Phosphatidylethanolamine (15-methyl-hexadecanoyl, iso-C17) in the cytosol. isoheptadecanoyl-phosphatidylserine decarboxylase (EC 4.1.1.65), encoded by BC29_RS00805.
- Glycerol 3-phosphate + NAD+ <-> Dihydroxyacetone phosphate + H+ + NADH in the cytosol. Glycerol-3-Phosphate Dehydrogenase (NAD) (EC 1.1.1.94), encoded by BC29_RS03795 or BC29_RS03795.
- Dihydroxyacetone phosphate + H2O -> glycerone + phosphate in the cytosol. Alkaline Phosphatase (EC 3.1.3.1), encoded by (BC29_RS21805 or WP_001301493.1) or (WP_000114286.1 or WP_000985542.1).
- Acyl coenzyme A + Dihydroxyacetone phosphate <-> 1-acylglycerone 3-phosphate(2-) + CoA + H+ in the cytosol. Acyl-CoA:glycerone-phosphate O-acyltransferase, encoded by BC29_RS01585 or WP_001122786.1.
- Glycerol 3-phosphate + NADP+ -> Dihydroxyacetone phosphate + H+ + NADPH in the cytosol. glycerol-3-phosphate dehydrogenase (NADP) (EC 1.1.1.94), encoded by BC29_RS03795 or BC29_RS03795.
- Glycerol 3-phosphate + Ubiquinone-8 -> Dihydroxyacetone phosphate + Ubiquinol-8 in the cytosol. glycerol-3-phosphate dehydrogenase (ubiquinone-8) (EC 1.1.99.5), encoded by WP_000448121.1.
- Glycerol 3-phosphate + Menaquinone 8 -> Dihydroxyacetone phosphate + Menaquinol 8 in the cytosol. glycerol-3-phosphate dehydrogenase (menaquinone-8) (EC 1.1.99.5), encoded by BC29_RS04875 or ((WP_001209872.1 or BC29_RS10365) and (WP_000857257.1 or BC29_RS10370)).
- 2-Demethylmenaquinone 8 + Glycerol 3-phosphate -> 2-Demethylmenaquinol 8 + Dihydroxyacetone phosphate in the cytosol. glycerol-3-phosphate dehydrogenase (demethylmenaquinone-8) (EC 1.1.99.5), encoded by BC29_RS04875 or ((WP_001209872.1 or BC29_RS10365) and (WP_000857257.1 or BC29_RS10370)).
- FAD + Glycerol 3-phosphate -> Dihydroxyacetone phosphate + FADH2 in the cytosol. glycerol 3 phosphate dehydrogenase FAD irreversible, encoded by (BC29_RS10365 or WP_001209872.1) or BC29_RS04875 or (WP_000857257.1 or BC29_RS10370) or WP_000448121.1.
- Glycerol + NADP+ <-> D-Glyceraldehyde + H+ + NADPH in the cytosol. Glycerol:NADP+ Oxidoreductase (EC 1.1.1.72), encoded by WP_001186359.1.
- CDP-1,2-ditetradecanoylglycerol + L-serine -> CMP + H+ + phosphatidylserine (ditetradecanoyl, n-C14:0) in the cytosol. Phosphatidylserine syntase (n-C14:0) (EC 2.7.8.8), encoded by BC29_RS08555.
- H+ + phosphatidylserine (ditetradecanoyl, n-C14:0) -> CO2 + phosphatidylethanolamine (ditetradecanoyl, n-C14:0) in the cytosol. Phosphatidylserine decarboxylase (n-C14:0) (EC 4.1.1.65), encoded by BC29_RS00805.
- N-Acyl-L-amino acid + H2O <-> R total + H+ + L-2-Amino acid in the cytosol. N-Acyl-L-amino-acid amidohydrolase, encoded by WP_001277793.1.
- ATP + CoA + Pimelate -> AMP + Pimeloyl-CoA + Diphosphate in the cytosol. 6-carboxyhexanoate-CoA ligase (EC 6.2.1.14), no gene assigned.
- 1,2-Diacyl-sn-glycerol (didodecanoyl, n-C12:0) + ATP -> ADP + H+ + 1,2-didodecanoyl-sn-glycerol 3-phosphate in the cytosol. diacylglycerol kinase (n-C12:0) (EC 2.7.1.107), encoded by WP_000002907.1 or BC29_RS01405 or BC29_RS17960 or WP_000024297.1.
- 1,2-Diacyl-sn-glycerol (ditetradecanoyl, n-C14:0) + ATP -> ADP + H+ + 1,2-ditetradecanoyl-sn-glycerol 3-phosphate in the cytosol. diacylglycerol kinase (n-C14:0) (EC 2.7.1.107), encoded by WP_000024297.1 or WP_000002907.1 or BC29_RS01405 or BC29_RS17960.
- 1,2-Diacyl-sn-glycerol (ditetradec-7-enoyl, n-C14:1) + ATP -> ADP + H+ + 1,2-ditetradec-7-enoyl-sn-glycerol 3-phosphate in the cytosol. diacylglycerol kinase (n-C14:1) (EC 2.7.1.107), encoded by WP_000002907.1 or BC29_RS01405 or BC29_RS17960 or WP_000024297.1.
- 1,2-Diacyl-sn-glycerol (dihexadecanoyl, n-C16:0) + ATP -> ADP + H+ + 1,2-dihexadecanoyl-sn-glycerol 3-phosphate in the cytosol. diacylglycerol kinase (n-C16:0) (EC 2.7.1.107), encoded by WP_000024297.1 or WP_000002907.1 or BC29_RS01405 or BC29_RS17960.
- 1,2-Diacyl-sn-glycerol (dihexadec-9-enoyl, n-C16:1) + ATP -> ADP + H+ + 1,2-dihexadec-9-enoyl-sn-glycerol 3-phosphate in the cytosol. diacylglycerol kinase (n-C16:1) (EC 2.7.1.107), encoded by WP_000024297.1 or BC29_RS01405 or WP_000002907.1 or BC29_RS17960.
- 1,2-Diacyl-sn-glycerol (dioctadecanoyl, n-C18:0) + ATP -> ADP + H+ + 1,2-dioctadecanoyl-sn-glycerol 3-phosphate in the cytosol. diacylglycerol kinase (n-C18:0) (EC 2.7.1.107), encoded by WP_000024297.1 or BC29_RS01405 or WP_000002907.1 or BC29_RS17960.
- 1,2-Diacyl-sn-glycerol (dioctadec-11-enoyl, n-C18:1) + ATP -> ADP + H+ + 1,2-dioctadec-11-enoyl-sn-glycerol 3-phosphate in the cytosol. diacylglycerol kinase (n-C18:1) (EC 2.7.1.107), encoded by WP_000024297.1 or WP_000002907.1 or BC29_RS17960 or BC29_RS01405.
- (2-Aminoethyl)phosphonate + CTP + H+ -> CMP-2-aminoethylphosphonate + Diphosphate in the cytosol. Ethanolamine-Phosphate Cytidylyltransferase (EC 2.7.7.14), encoded by BC29_RS20590.
- sn-Glycero-3-phosphocholine + H2O -> Choline + Glycerol 3-phosphate + H+ in the cytosol. Glycerophosphodiester Phosphodiesterase (Glycerophosphocholine) (EC 3.1.4.2, 3.1.4.46), encoded by (WP_000073575.1 or BC29_RS04755 or WP_000779084.1) or BC29_RS10380.
- Choline + NADP+ <-> betaine aldehyde + H+ + NADPH in the cytosol. Choline dehydrogenase (NADP), encoded by BC29_RS00335 or BC29_RS22070 or BC29_RS14655 or BC29_RS16120 or BC29_RS03885.
- cholesterol + Phosphatidylcholine -> lysophosphatidylcholine + cholesterol ester in the cytosol. Phosphatidylcholine:Sterol O-Acyltransferase (EC 2.3.1.43), encoded by BC29_RS19730 or WP_000118816.1.
- 2-Acyl-Sn-Glycero-3-Phosphocholine <-> lysophosphatidylcholine in the cytosol. Lysolecithin 2,3-acylmutase, encoded by BC29_RS05925 or WP_000071140.1.
- 1,2-Dianteisoheptadecanoyl-sn-glycerol + ATP -> ADP + H+ + 1,2-dianteisoheptadecanoyl-sn-glycerol 3-phosphate (14-methyl-hexadecanoyl, anteiso-C17) in the cytosol. anteisoheptadecanoyl-Diacylglycerol kinase (EC 2.7.1.107), encoded by WP_000002907.1 or BC29_RS01405 or BC29_RS17960 or WP_000024297.1.
- 1,2-Dianteisopentadecanoyl-sn-glycerol + ATP -> ADP + H+ + 1,2-dianteisopentadecanoyl-sn-glycerol 3-phosphate (12-methyl-tetradecanoyl, anteiso-C15) in the cytosol. anteisopentadecanoyl-Diacylglycerol kinase (EC 2.7.1.107), encoded by WP_000024297.1 or BC29_RS17960 or WP_000002907.1 or BC29_RS01405.
- 1,2-Diisoheptadecanoyl-sn-glycerol + ATP -> ADP + H+ + 1,2-diisoheptadecanoyl-sn-glycerol 3-phosphate (15-methyl-hexadecanoyl, iso-C17) in the cytosol. isoheptadecanoyl-Diacylglycerol kinase (EC 2.7.1.107), encoded by WP_000024297.1 or WP_000002907.1 or BC29_RS01405 or BC29_RS17960.
- 1,2-Diisohexadecanoyl-sn-glycerol + ATP -> ADP + H+ + 1,2-diisohexadecanoyl-sn-glycerol 3-phosphate (14-methyl-pentadecanoyl, iso-C16) in the cytosol. isohexadecanoyl-Diacylglycerol kinase (EC 2.7.1.107), encoded by WP_000024297.1 or WP_000002907.1 or BC29_RS01405 or BC29_RS17960.
- 1,2-Diisopentadecanoyl-sn-glycerol + ATP -> ADP + H+ + 1,2-diisopentadecanoyl-sn-glycerol 3-phosphate (13-methyl-tetradecanoyl, iso-C15) in the cytosol. isopentadecanoyl-Diacylglycerol kinase (EC 2.7.1.107), encoded by WP_000024297.1 or WP_000002907.1 or BC29_RS17960 or BC29_RS01405.
- 1,2-Diisotetradecanoyl-sn-glycerol + ATP -> ADP + H+ + 1,2-diisotetradecanoyl-sn-glycerol 3-phosphate (12-methyl-tridecanoyl, iso-C14) in the cytosol. isotetradecanoyl-Diacylglycerol kinase (EC 2.7.1.107), encoded by WP_000024297.1 or WP_000002907.1 or BC29_RS17960 or BC29_RS01405.
- 1-Acyl-sn-glycero-3-phosphoethanolamine (n-C12:0) + H2O -> laurate + sn-Glycero-3-phosphoethanolamine + H+ in the cytosol. Lysophospholipase L1 (2-acylglycerophosphoethanolamine, n-C12:0) (EC 3.1.1.5), encoded by WP_000487652.1 or BC29_RS02465.
- sn-Glycero-3-phosphoethanolamine + H2O -> Ethanolamine + Glycerol 3-phosphate + H+ in the cytosol. Glycerophosphodiester phosphodiesterase (Glycerophosphoethanolamine) (EC 3.1.4.46), encoded by (WP_000779084.1 or WP_000073575.1 or BC29_RS04755) or BC29_RS10380.
- 1-Acyl-sn-glycero-3-phosphoethanolamine (n-C14:0) + H2O -> sn-Glycero-3-phosphoethanolamine + H+ + tetradecanoate (n-C14:0) in the cytosol. Lysophospholipase L1 (2-acylglycerophosphoethanolamine, n-C14:0) (EC 3.1.1.5), encoded by WP_000487652.1 or BC29_RS02465.
- 1-Acyl-sn-glycero-3-phosphoethanolamine (n-C14:1) + H2O -> sn-Glycero-3-phosphoethanolamine + H+ + tetradecenoate (n-C14:1) in the cytosol. Lysophospholipase L1 (2-acylglycerophosphoethanolamine, n-C14:1) (EC 3.1.1.5), encoded by WP_000487652.1 or BC29_RS02465.
- 1-Acyl-sn-glycero-3-phosphoethanolamine (n-C16:0) + H2O -> sn-Glycero-3-phosphoethanolamine + H+ + Hexadecanoate (n-C16:0) in the cytosol. Lysophospholipase L1 (2-acylglycerophosphoethanolamine, n-C16:0) (EC 3.1.1.5), encoded by BC29_RS02465 or WP_000487652.1.
- 1-Acyl-sn-glycero-3-phosphoethanolamine (n-C16:1) + H2O -> sn-Glycero-3-phosphoethanolamine + H+ + Hexadecenoate (n-C16:1) in the cytosol. Lysophospholipase L1 (2-acylglycerophosphoethanolamine, n-C16:1) (EC 3.1.1.5), encoded by WP_000487652.1 or BC29_RS02465.
- 1-Acyl-sn-glycero-3-phosphoethanolamine (n-C18:0) + H2O -> sn-Glycero-3-phosphoethanolamine + H+ + octadecanoate (n-C18:0) in the cytosol. Lysophospholipase L1 (2-acylglycerophosphoethanolamine, n-C18:0) (EC 3.1.1.5), encoded by WP_000487652.1 or BC29_RS02465.
- 1-Acyl-sn-glycero-3-phosphoethanolamine (n-C18:1) + H2O -> sn-Glycero-3-phosphoethanolamine + H+ + octadecenoate (n-C18:1) in the cytosol. Lysophospholipase L1 (2-acylglycerophosphoethanolamine, n-C18:1) (EC 3.1.1.5), encoded by BC29_RS02465 or WP_000487652.1.
- 1-Acyl-sn-glycero-3-phosphoglycerol (n-C12:0) + H2O -> laurate + Glycerophosphoglycerol + H+ in the cytosol. Lysophospholipase L1 (2-acylglycerophosphoglycerol, n-C12:0) (EC 3.1.1.5), encoded by WP_000487652.1 or BC29_RS02465.
- Glycerophosphoglycerol + H2O -> Glycerol 3-phosphate + Glycerol + H+ in the cytosol. Glycerophosphodiester phosphodiesterase (Glycerophosphoglycerol) (EC 3.1.4.46), encoded by (WP_000779084.1 or BC29_RS04755 or WP_000073575.1) or BC29_RS10380.
- 1-Acyl-sn-glycero-3-phosphoglycerol (n-C14:0) + H2O -> Glycerophosphoglycerol + H+ + tetradecanoate (n-C14:0) in the cytosol. Lysophospholipase L1 (2-acylglycerophosphoglycerol, n-C14:0) (EC 3.1.1.5), encoded by BC29_RS02465 or WP_000487652.1.
- 1-Acyl-sn-glycero-3-phosphoglycerol (n-C14:1) + H2O -> Glycerophosphoglycerol + H+ + tetradecenoate (n-C14:1) in the cytosol. Lysophospholipase L1 (2-acylglycerophosphoglycerol, n-C14:1) (EC 3.1.1.5), encoded by WP_000487652.1 or BC29_RS02465.
- 1-Acyl-sn-glycero-3-phosphoglycerol (n-C16:0) + H2O -> Glycerophosphoglycerol + H+ + Hexadecanoate (n-C16:0) in the cytosol. Lysophospholipase L1 (2-acylglycerophosphoglycerol, n-C16:0) (EC 3.1.1.5), encoded by WP_000487652.1 or BC29_RS02465.
- 1-Acyl-sn-glycero-3-phosphoglycerol (n-C16:1) + H2O -> Glycerophosphoglycerol + H+ + Hexadecenoate (n-C16:1) in the cytosol. Lysophospholipase L1 (2-acylglycerophosphoglycerol, n-C16:1) (EC 3.1.1.5), encoded by BC29_RS02465 or WP_000487652.1.
- 1-Acyl-sn-glycero-3-phosphoglycerol (n-C18:0) + H2O -> Glycerophosphoglycerol + H+ + octadecanoate (n-C18:0) in the cytosol. Lysophospholipase L1 (2-acylglycerophosphoglycerol, n-C18:0) (EC 3.1.1.5), encoded by WP_000487652.1 or BC29_RS02465.
- 1-Acyl-sn-glycero-3-phosphoglycerol (n-C18:1) + H2O -> Glycerophosphoglycerol + H+ + octadecenoate (n-C18:1) in the cytosol. Lysophospholipase L1 (2-acylglycerophosphoglycerol, n-C18:1) (EC 3.1.1.5), encoded by BC29_RS02465 or WP_000487652.1.
- 2-dodecanoyl-sn-glycerol 3-phosphate + H2O -> laurate + Glycerol 3-phosphate + 2 H+ in the cytosol. Lysophospholipase L2 (2-acylglycerophosphotidate, n-C12:0) (EC 3.1.1.5), encoded by WP_000487652.1 or BC29_RS02465.
- 2-tetradecanoyl-sn-glycerol 3-phosphate + H2O -> Glycerol 3-phosphate + 2 H+ + tetradecanoate (n-C14:0) in the cytosol. Lysophospholipase L2 (2-acylglycerophosphotidate, n-C14:0) (EC 3.1.1.5), encoded by BC29_RS02465 or WP_000487652.1.
- 2-tetradec-7-enoyl-sn-glycerol 3-phosphate + H2O -> Glycerol 3-phosphate + 2 H+ + tetradecenoate (n-C14:1) in the cytosol. Lysophospholipase L2 (2-acylglycerophosphotidate, n-C14:1) (EC 3.1.1.5), encoded by BC29_RS02465 or WP_000487652.1.
- 2-hexadecanoyl-sn-glycerol 3-phosphate + H2O -> Glycerol 3-phosphate + 2 H+ + Hexadecanoate (n-C16:0) in the cytosol. Lysophospholipase L2 (2-acylglycerophosphotidate, n-C16:0) (EC 3.1.1.5), encoded by BC29_RS02465 or WP_000487652.1.
- 2-hexadec-9-enoyl-sn-glycerol 3-phosphate + H2O -> Glycerol 3-phosphate + 2 H+ + Hexadecenoate (n-C16:1) in the cytosol. Lysophospholipase L2 (2-acylglycerophosphotidate, n-C16:1) (EC 3.1.1.5), encoded by BC29_RS02465 or WP_000487652.1.
- 2-octadecanoyl-sn-glycerol 3-phosphate + H2O -> Glycerol 3-phosphate + 2 H+ + octadecanoate (n-C18:0) in the cytosol. Lysophospholipase L2 (2-acylglycerophosphotidate, n-C18:0) (EC 3.1.1.5), encoded by BC29_RS02465 or WP_000487652.1.
- 2-octadec-11-enoyl-sn-glycerol 3-phosphate + H2O -> Glycerol 3-phosphate + 2 H+ + octadecenoate (n-C18:1) in the cytosol. Lysophospholipase L2 (2-acylglycerophosphotidate, n-C18:1) (EC 3.1.1.5), encoded by BC29_RS02465 or WP_000487652.1.
- 2-Acyl-sn-glycero-3-phosphoethanolamine (n-C12:0) + H2O -> laurate + sn-Glycero-3-phosphoethanolamine + H+ in the cytosol. Lysophospholipase L2 (2-acylglycerophosphoethanolamine, n-C12:0) (EC 3.1.1.5), encoded by WP_000487652.1 or BC29_RS02465.
- 2-Acyl-sn-glycero-3-phosphoethanolamine (n-C14:0) + H2O -> sn-Glycero-3-phosphoethanolamine + H+ + tetradecanoate (n-C14:0) in the cytosol. Lysophospholipase L2 (2-acylglycerophosphoethanolamine, n-C14:0) (EC 3.1.1.5), encoded by WP_000487652.1 or BC29_RS02465.
- 2-Acyl-sn-glycero-3-phosphoethanolamine (n-C14:1) + H2O -> sn-Glycero-3-phosphoethanolamine + H+ + tetradecenoate (n-C14:1) in the cytosol. Lysophospholipase L2 (2-acylglycerophosphoethanolamine, n-C14:1) (EC 3.1.1.5), encoded by BC29_RS02465 or WP_000487652.1.
- 2-Acyl-sn-glycero-3-phosphoethanolamine (n-C16:0) + H2O -> sn-Glycero-3-phosphoethanolamine + H+ + Hexadecanoate (n-C16:0) in the cytosol. Lysophospholipase L2 (2-acylglycerophosphoethanolamine, n-C16:0) (EC 3.1.1.5), encoded by BC29_RS02465 or WP_000487652.1.
- 2-Acyl-sn-glycero-3-phosphoethanolamine (n-C16:1) + H2O -> sn-Glycero-3-phosphoethanolamine + H+ + Hexadecenoate (n-C16:1) in the cytosol. Lysophospholipase L2 (2-acylglycerophosphoethanolamine, n-C16:1) (EC 3.1.1.5), encoded by WP_000487652.1 or BC29_RS02465.
- 2-Acyl-sn-glycero-3-phosphoethanolamine (n-C18:0) + H2O -> sn-Glycero-3-phosphoethanolamine + H+ + octadecanoate (n-C18:0) in the cytosol. Lysophospholipase L2 (2-acylglycerophosphoethanolamine, n-C18:0) (EC 3.1.1.5), encoded by BC29_RS02465 or WP_000487652.1.
- 2-Acyl-sn-glycero-3-phosphoethanolamine (n-C18:1) + H2O -> sn-Glycero-3-phosphoethanolamine + H+ + octadecenoate (n-C18:1) in the cytosol. Lysophospholipase L2 (2-acylglycerophosphoethanolamine, n-C18:1) (EC 3.1.1.5), encoded by WP_000487652.1 or BC29_RS02465.
- 2-Acyl-sn-glycero-3-phosphoglycerol (n-C12:0) + H2O -> laurate + Glycerophosphoglycerol + H+ in the cytosol. Lysophospholipase L2 (2-acylglycerophosphoglycerol, n-C12:0) (EC 3.1.1.5), encoded by BC29_RS02465 or WP_000487652.1.
- 2-Acyl-sn-glycero-3-phosphoglycerol (n-C14:0) + H2O -> Glycerophosphoglycerol + H+ + tetradecanoate (n-C14:0) in the cytosol. Lysophospholipase L2 (2-acylglycerophosphoglycerol, n-C14:0) (EC 3.1.1.5), encoded by WP_000487652.1 or BC29_RS02465.
- 2-Acyl-sn-glycero-3-phosphoglycerol (n-C14:1) + H2O -> Glycerophosphoglycerol + H+ + tetradecenoate (n-C14:1) in the cytosol. Lysophospholipase L2 (2-acylglycerophosphoglycerol, n-C14:1) (EC 3.1.1.5), encoded by WP_000487652.1 or BC29_RS02465.
- 2-Acyl-sn-glycero-3-phosphoglycerol (n-C16:0) + H2O -> Glycerophosphoglycerol + H+ + Hexadecanoate (n-C16:0) in the cytosol. Lysophospholipase L2 (2-acylglycerophosphoglycerol, n-C16:0) (EC 3.1.1.5), encoded by WP_000487652.1 or BC29_RS02465.
- 2-Acyl-sn-glycero-3-phosphoglycerol (n-C16:1) + H2O -> Glycerophosphoglycerol + H+ + Hexadecenoate (n-C16:1) in the cytosol. Lysophospholipase L2 (2-acylglycerophosphoglycerol, n-C16:1) (EC 3.1.1.5), encoded by WP_000487652.1 or BC29_RS02465.
- 2-Acyl-sn-glycero-3-phosphoglycerol (n-C18:0) + H2O -> Glycerophosphoglycerol + H+ + octadecanoate (n-C18:0) in the cytosol. Lysophospholipase L2 (2-acylglycerophosphoglycerol, n-C18:0) (EC 3.1.1.5), encoded by WP_000487652.1 or BC29_RS02465.
- 2-Acyl-sn-glycero-3-phosphoglycerol (n-C18:1) + H2O -> Glycerophosphoglycerol + H+ + octadecenoate (n-C18:1) in the cytosol. Lysophospholipase L2 (2-acylglycerophosphoglycerol, n-C18:1) (EC 3.1.1.5), encoded by WP_000487652.1 or BC29_RS02465.
- H2O + Serine phosphoethanolamine <-> O-phosphonatoethanaminium(1-) + H+ + L-serine in the cytosol. Serine-phosphoethanolamine ethanolaminephosphohydrolase, encoded by BC29_RS06585.
- CTP + O-phosphonatoethanaminium(1-) + H+ -> CDP-ethanolamine(1-) + Diphosphate in the cytosol. Phosphoethanolamine Cytidyltransferase (EC 2.7.7.14), encoded by BC29_RS20590.
- 1-alkyl 2-acylglycerol + CDP-ethanolamine(1-) + H+ -> 1-alkyl 2-acylglycerol 3-phosphoethanolamine + CMP + H2O in the cytosol. Alkyl Acylglycerol Phosphoethanolamine Transferase, encoded by BC29_RS23365 or WP_000964134.1.
- S-Adenosyl-L-methionine + O-phosphonatoethanaminium(1-) <-> N-methylethanolaminium phosphate(1-) + S-Adenosyl-L-homocysteine + H+ in the cytosol. S-Adenosyl-L-Methionine:Ethanolamine-Phosphate N-Methyltransferase (EC 2.1.1.103), encoded by WP_000139119.1.
- N-methylethanolaminium phosphate(1-) + CTP + H+ <-> CDP-N-methylethanolamine + Diphosphate in the cytosol. CTP:N-methylethanolamine-phosphate cytidylyltransferase, encoded by BC29_RS08055 or WP_000246158.1.

Subsystem: Glycerophospholipid metabolism